Ascorbate and aldarate metabolism - Rhodococcus sp. JVH1
KEGG pathway rhoj00053
Organism: Rhodococcus sp. JVH1 (Prokaryotes > Bacteria > Actinomycetota > Rhodococcus)
Projected from a reference pathway through KEGG orthologs, so not all of it need apply to this organism.
Only part of this genome's gene assignments is listed here.
Class: Metabolism > Carbohydrate metabolism

Reactions:
* UDP-glucose => UDP-glucuronate. UDP-glucose + H2O + 2 NAD+ <=> UDP-glucuronate + 2 NADH + 2 H+ (R00286, EC 1.1.1.22). Catalysed by UDPglucose 6-dehydrogenase: JVH1_09120.
* L-Galactose => L-Galactono-1,4-lactone. L-Galactose + NAD+ <=> L-Galactono-1,4-lactone + NADH + H+ (R07675, EC 1.1.1.122). Catalysed by D-threo-aldose 1-dehydrogenase: JVH1_25250.
* D-Glucuronolactone <=> D-Glucarate. D-Glucuronolactone + NAD+ + 2 H2O <=> D-Glucarate + NADH + H+ (R02957, EC 1.2.1.3). Catalysed by aldehyde dehydrogenase (NAD+): JVH1_10395.
* D-Glucarate <=> 5-Dehydro-4-deoxy-D-glucarate. D-Glucarate <=> 5-Dehydro-4-deoxy-D-glucarate + H2O (R02752, EC 4.2.1.40). Catalysed by glucarate dehydratase: gudD (JVH1_16810), JVH1_17640.
* 5-Dehydro-4-deoxy-D-glucarate <=> 2,5-Dioxopentanoate. 5-Dehydro-4-deoxy-D-glucarate <=> 2,5-Dioxopentanoate + H2O + CO2 (R02279, EC 4.2.1.41). Catalysed by 5-dehydro-4-deoxyglucarate dehydratase: JVH1_17645, kdgD (JVH1_20885).
* 2,5-Dioxopentanoate <=> 2-Oxoglutarate. 2,5-Dioxopentanoate + NADP+ + H2O <=> 2-Oxoglutarate + NADPH + H+ (R00264, EC 1.2.1.26, 1.2.1.3). Catalysed by aldehyde dehydrogenase (NAD+): JVH1_10395; 2,5-dioxopentanoate dehydrogenase: JVH1_17650.
* 5-Dehydro-4-deoxy-D-glucarate <=> 2-Hydroxy-3-oxopropanoate + Pyruvate. 5-Dehydro-4-deoxy-D-glucarate <=> Pyruvate + 2-Hydroxy-3-oxopropanoate (R02754, EC 4.1.2.20). Catalysed by 2-dehydro-3-deoxyglucarate aldolase: JVH1_35015.
* 2-Hydroxy-3-oxopropanoate + Pyruvate <=> 2-Dehydro-3-deoxy-D-glucarate (R03277, EC 4.1.2.20). Catalysed by 2-dehydro-3-deoxyglucarate aldolase: JVH1_35015.
* D-Glucarate <=> 2-Dehydro-3-deoxy-D-glucarate. D-Glucarate <=> 2-Dehydro-3-deoxy-D-glucarate + H2O (R08056, EC 4.2.1.40). Catalysed by glucarate dehydratase: gudD, JVH1_17640.
